Cardiolipin Biosynthesis CL(18:2(9Z,12Z)/14:0/20:3(11Z,14Z,17Z)/18:0) (PW299981)

Organism: Mus musculus
Category: Metabolic
Propagated by homology from PW218434

Summary
Cardiolipin (CL) is an important component of the inner mitochondrial membrane where it constitutes about 20% of the total lipid composition. It is essential for the optimal function of numerous enzymes that are involved in mitochondrial energy metabolism (Wikipedia). Cardiolipin biosynthesis occurs mainly in the mitochondria, but there also exists an alternative synthesis route for CDP-diacylglycerol that takes place in the endoplasmic reticulum. This second route may supplement this pathway. All membrane-localized enzymes are coloured dark green in the image. First, dihydroxyacetone phosphate (or glycerone phosphate) from glycolysis is used by the cytosolic enzyme glycerol-3-phosphate dehydrogenase [NAD(+)] to synthesize sn-glycerol 3-phosphate. Second, the mitochondrial outer membrane enzyme glycerol-3-phosphate acyltransferase esterifies an acyl-group to the sn-1 position of sn-glycerol 3-phosphate to form 1-acyl-sn-glycerol 3-phosphate (lysophosphatidic acid or LPA). Third, the enzyme 1-acyl-sn-glycerol-3-phosphate acyltransferase converts LPA into phosphatidic acid (PA or 1,2-diacyl-sn-glycerol 3-phosphate) by esterifying an acyl-group to the sn-2 position of the glycerol backbone. PA is then transferred to the inner mitochondrial membrane to continue cardiolipin synthesis. Fourth, magnesium-dependent phosphatidate cytidylyltransferase catalyzes the conversion of PA into CDP-diacylglycerol. Fifth, CDP-diacylglycerol--glycerol-3-phosphate 3-phosphatidyltransferase synthesizes phosphatidylglycerophosphate (PGP). Sixth, phosphatidylglycerophosphatase and protein-tyrosine phosphatase dephosphorylates PGP to form phosphatidylglycerol (PG). Last, cardiolipin synthase catalyzes the synthesis of cardiolipin by transferring a phosphatidyl group from a second CDP-diacylglycerol to PG. It requires a divalent metal cation cofactor.

Reactions among these elements
1. Dihydroxyacetone phosphate + NADH => Glycerol 3-phosphate + NAD; catalyst: Glycerol-3-phosphate dehydrogenase [NAD(+)], cytoplasmic (Gpd1)
2. Linoleoyl-CoA + Glycerol 3-phosphate => Coenzyme A + LysoPA(18:2(9Z,12Z)/0:0); catalyst: Glycerol-3-phosphate acyltransferase (Gpam), glycerol-3-phosphate acyltransferase

Proteins
Glycerol-3-phosphate dehydrogenase [NAD(+)], cytoplasmic (Gpd1, P13707); Glycerol-3-phosphate dehydrogenase [NAD(+)], cytoplasmic (Gpd1, Q5DTS5); 1-Acyl-sn-glycerol-3-phosphate acyltransferase epsilon (Agpat5, Q9D1E8); 1-acyl-sn-glycerol-3-phosphate acyltransferase epsilon (Agpat5, Q8CGN6); Phosphatidate cytidylyltransferase 2 (Cds2, Q99L43); Phosphatidate cytidylyltransferase 2 (Cds2, Q6NSU1); CDP-diacylglycerol--glycerol-3-phosphate 3-phosphatidyltransferase, mitochondrial (Pgs1, Q8BHF7); CDP-diacylglycerol--glycerol-3-phosphate 3-phosphatidyltransferase, mitochondrial (Pgs1, Q8R4R7); Phosphatidylglycerophosphatase and protein-tyrosine phosphatase 1 (Ptpmt1, Q66GT5); Phosphatidylglycerophosphatase and protein-tyrosine phosphatase 1 (Ptpmt1, Q9D622); Glycerol-3-phosphate acyltransferase; Cardiolipin synthase

Genes in the diagram
Gpam, Crls1

Metabolites
Coenzyme A; Cytidine monophosphate; Cytidine triphosphate; Dihydroxyacetone phosphate; Glycerol 3-phosphate; Hydrogen Ion; Linoleoyl-CoA; LysoPA(18:2(9Z,12Z)/0:0); NAD; NADH; PA(18:2(9Z,12Z)/14:0); PG(16:0/16:0); Phosphate; Pyrophosphate; Tetradecanoyl-CoA ; Water